AGORA 1.03 Prevotella bryantii C21a: Purine synthesis
Organism: Prevotella bryantii C21a
11 reactions and 11 genes.

reaction | equation | compartment | EC | gene rule | PMID
adenylsuccinate lyase | N6-(1,2-Dicarboxyethyl)-AMP <-> AMP + Fumarate | cytosol | 4.3.2.2 | g.208709.CDS.1819 or g.208709.CDS.1819 | -
adenylosuccinate lyase | (S)-2-[5-Amino-1-(5-phospho-D-ribosyl)imidazole-4-carboxamido]succinate <-> 5-Amino-1-(5-Phospho-D-ribosyl)imidazole-4-carboxamide + Fumarate | cytosol | 4.3.2.2 | g.208709.CDS.1819 or g.208709.CDS.1819 | -
Phosphoribosylaminoimidazolecarboxamide Formyltransferase | 10-Formyltetrahydrofolate + 5-Amino-1-(5-Phospho-D-ribosyl)imidazole-4-carboxamide <-> 5-Formamido-1-(5-phospho-D-ribosyl)imidazole-4-carboxamide + 5,6,7,8-Tetrahydrofolate | cytosol | 2.1.2.3 | g.208709.CDS.1013 and g.208709.CDS.1013 | -
IMP Cyclohydrolase | Water + IMP <-> 5-Formamido-1-(5-phospho-D-ribosyl)imidazole-4-carboxamide | cytosol | 2.1.2.3, 3.5.4.10 | g.208709.CDS.1013 and g.208709.CDS.1013 | -
Glutamine Phosphoribosyldiphosphate Amidotransferase | L-glutamine + Water + 5-Phospho-alpha-D-ribose 1-diphosphate -> L-glutamate(1-) + Diphosphate + 5-Phospho-beta-D-ribosylamine | cytosol | 2.4.2.14 | (g.208709.CDS.1508 or g.208709.CDS.2214) or g.208709.CDS.142 | -
phosphoribosylglycinamide synthetase | ATP + Glycine + 5-Phospho-beta-D-ribosylamine -> ADP + N1-(5-Phospho-D-ribosyl)glycinamide + proton + hydrogenphosphate | cytosol | - | g.208709.CDS.439 | -
GAR transformylase-T | ATP + Formate + N1-(5-Phospho-D-ribosyl)glycinamide -> ADP + N2-Formyl-N1-(5-phospho-D-ribosyl)glycinamide + proton + hydrogenphosphate | cytosol | 2.1.2, 2.1.2.- | g.208709.CDS.1502 | -
Phosphoribosylformylglycinamidine Synthase | ATP + N2-Formyl-N1-(5-phospho-D-ribosyl)glycinamide + L-glutamine + Water -> ADP + 2-(Formamido)-N1-(5-phospho-D-ribosyl)acetamidine + L-glutamate(1-) + proton + hydrogenphosphate | cytosol | 6.3.5.3 | g.208709.CDS.702 and unknown gene and g.208709.CDS.702 | -
phosphoribosylaminoimidazole synthase | ATP + 2-(Formamido)-N1-(5-phospho-D-ribosyl)acetamidine -> ADP + 5-amino-1-(5-phospho-D-ribosyl)imidazole + 2 proton + hydrogenphosphate | cytosol | 6.3.3.1 | g.208709.CDS.419 or g.208709.CDS.419 | -
Phosphoribosylaminoimidazole carboxylase | 5-amino-1-(5-phospho-D-ribosyl)imidazole + ATP + Bicarbonate -> 5-amino-1-(5-phospho-D-ribosyl)imidazole-4-carboxylate + ADP + proton + hydrogenphosphate | cytosol | - | g.208709.CDS.1724 and unknown gene | -
phosphoribosylaminoimidazolesuccinocarboxamide synthase | 5-amino-1-(5-phospho-D-ribosyl)imidazole-4-carboxylate + L-aspartate(1-) + ATP -> (S)-2-[5-Amino-1-(5-phospho-D-ribosyl)imidazole-4-carboxamido]succinate + ADP + proton + hydrogenphosphate | cytosol | 6.3.2.6 | g.208709.CDS.865 or g.208709.CDS.419 | -

Genes: g.208709.CDS.1819, g.208709.CDS.1013, g.208709.CDS.1724, g.208709.CDS.1502, g.208709.CDS.1508, g.208709.CDS.2214, g.208709.CDS.142, g.208709.CDS.439, g.208709.CDS.419, g.208709.CDS.865, g.208709.CDS.702